One subsystem of output_pathwaytools_HS (PaulineGHG/aucomana), a genome-scale metabolic model of an organism or community that the file does not name: 6 reactions and 7 genes.

1. aspartate-semialdehyde dehydrogenase
   NADP+ + L-aspartate 4-semialdehyde + phosphate <-> L-aspartyl-4-phosphate + NADPH + H+  (cytosol)
   Genes: EcHS_A3633

2. aspartokinase/homoserine dehydrogenase I
   L-aspartate + ATP -> L-aspartyl-4-phosphate + ADP  (cytosol)
   Genes: (EcHS_A4174) or (EcHS_A4263) or (EcHS_A0003)

3. diaminopimelate decarboxylase
   meso-diaminopimelate + H+ -> L-lysine + CO2  (cytosol)
   Genes: EcHS_A2985

4. dihydrodipicolinate synthase
   pyruvate + L-aspartate 4-semialdehyde -> (2S,4S)-4-hydroxy-2,3,4,5-tetrahydrodipicolinate + H2O + H+  (cytosol)
   Genes: EcHS_A2610

5. dihydrodipicolinate reductase
   (2S,4S)-4-hydroxy-2,3,4,5-tetrahydrodipicolinate + NAD(P)H + H+ -> (S)-2,3,4,5-tetrahydrodipicolinate + NAD(P)+ + H2O  (cytosol)
   Genes: EcHS_A0033

6. rxn03012
   H+ + (S)-2,3,4,5-tetrahydrodipicolinate + H2O <-> L-α-amino-ε-keto-pimelate  (cytosol)

Subsystem: L-lysine biosynthesis III